Cardiolipin Biosynthesis CL(18:3(9Z,12Z,15Z)/20:0/20:3(8Z,11Z,14Z)/20:3(8Z,11Z,14Z)) (SMP0086550, PW087569)

Organism: Caenorhabditis elegans
Category: Metabolite Pathway / Metabolic

Description
Cardiolipin (CL) is an important component of the inner mitochondrial membrane where it constitutes about 20% of the total lipid composition. It is essential for the optimal function of numerous enzymes that are involved in mitochondrial energy metabolism (Wikipedia). Cardiolipin biosynthesis occurs mainly in the mitochondria, but there also exists an alternative synthesis route for CDP-diacylglycerol that takes place in the endoplasmic reticulum. This second route may supplement this pathway. All membrane-localized enzymes are coloured dark green in the image. First, dihydroxyacetone phosphate (or glycerone phosphate) from glycolysis is used by the cytosolic enzyme glycerol-3-phosphate dehydrogenase [NAD(+)] to synthesize sn-glycerol 3-phosphate. Second, the mitochondrial outer membrane enzyme glycerol-3-phosphate acyltransferase esterifies an acyl-group to the sn-1 position of sn-glycerol 3-phosphate to form 1-acyl-sn-glycerol 3-phosphate (lysophosphatidic acid or LPA). Third, the enzyme 1-acyl-sn-glycerol-3-phosphate acyltransferase converts LPA into phosphatidic acid (PA or 1,2-diacyl-sn-glycerol 3-phosphate) by esterifying an acyl-group to the sn-2 position of the glycerol backbone. PA is then transferred to the inner mitochondrial membrane to continue cardiolipin synthesis. Fourth, magnesium-dependent phosphatidate cytidylyltransferase catalyzes the conversion of PA into CDP-diacylglycerol. Fifth, CDP-diacylglycerol--glycerol-3-phosphate 3-phosphatidyltransferase synthesizes phosphatidylglycerophosphate (PGP). Sixth, phosphatidylglycerophosphatase and protein-tyrosine phosphatase dephosphorylates PGP to form phosphatidylglycerol (PG). Last, cardiolipin synthase catalyzes the synthesis of cardiolipin by transferring a phosphatidyl group from a second CDP-diacylglycerol to PG.

Proteins
Probable glycerol-3-phosphate dehydrogenase 2 (gpdh-2, P34517); Probable cardiolipin synthase (CMP-forming) (crls-1, O01916); Uncharacterized protein (F13D11.3, Q19388); CDP-diacylglycerol--glycerol-3-phosphate 3-phosphatidyltransferase (pgs-1, Q9BL79); Phosphatidate cytidylyltransferase (cdgs-1, P53439); Putative 1-acyl-sn-glycerol-3-phosphate acyltransferase acl-1 (acl-1, Q93841); Probable glycerol-3-phosphate acyltransferase, mitochondrial (acl-6, Q22949)

Metabolites
CDP-DG(18:3(9Z,12Z,15Z)/20:0); CDP-DG(20:3(8Z,11Z,14Z)/20:3(8Z,11Z,14Z)); CL(18:3(9Z,12Z,15Z)/20:0/20:3(8Z,11Z,14Z)/20:3(8Z,11Z,14Z)); Coenzyme A; Cytidine monophosphate; Cytidine triphosphate; Dihydroxyacetone phosphate; Eicosanoyl-CoA; Glycerol 3-phosphate; Hydrogen Ion; LPA(18:3(9Z,12Z,15Z)/0:0); NAD; NADH; PA(18:3(9Z,12Z,15Z)/20:0); PG(18:3(9Z,12Z,15Z)/20:0); PGP(18:3(9Z,12Z,15Z)/20:0); Phosphate; Pyrophosphate; Water; alpha-Linolenoyl-CoA

Reactions
1. NADH + Dihydroxyacetone phosphate + Hydrogen Ion => NAD + Glycerol 3-phosphate; enzyme: Glycerol-3-phosphate dehydrogenase [NAD(+)], cytoplasmic (gpdh-2)
2. alpha-Linolenoyl-CoA + Glycerol 3-phosphate => Coenzyme A + LPA(18:3(9Z,12Z,15Z)/0:0); enzyme: Probable glycerol-3-phosphate acyltransferase, mitochondrial (acl-6)
3. Eicosanoyl-CoA + LPA(18:3(9Z,12Z,15Z)/0:0) => Coenzyme A + PA(18:3(9Z,12Z,15Z)/20:0); enzyme: Putative 1-acyl-sn-glycerol-3-phosphate acyltransferase acl-1 (acl-1)
4. Transport: PA(18:3(9Z,12Z,15Z)/20:0) [Mitochondrial Outer Membrane] => PA(18:3(9Z,12Z,15Z)/20:0) [Mitochondrial Inner Membrane]
5. PA(18:3(9Z,12Z,15Z)/20:0) + Cytidine triphosphate => CDP-DG(18:3(9Z,12Z,15Z)/20:0) + Pyrophosphate; enzyme: Phosphatidate cytidylyltransferase (cdgs-1); EC 2.7.7.41
6. CDP-DG(18:3(9Z,12Z,15Z)/20:0) + Glycerol 3-phosphate => Cytidine monophosphate + PGP(18:3(9Z,12Z,15Z)/20:0); enzyme: CDP-diacylglycerol--glycerol-3-phosphate 3-phosphatidyltransferase (pgs-1); EC 2.7.8.5
7. Water + PGP(18:3(9Z,12Z,15Z)/20:0) => PG(18:3(9Z,12Z,15Z)/20:0) + Phosphate; enzyme: Uncharacterized protein (F13D11.3)
8. PG(18:3(9Z,12Z,15Z)/20:0) + CDP-DG(20:3(8Z,11Z,14Z)/20:3(8Z,11Z,14Z)) => Cytidine monophosphate + CL(18:3(9Z,12Z,15Z)/20:0/20:3(8Z,11Z,14Z)/20:3(8Z,11Z,14Z)); enzyme: Probable cardiolipin synthase (CMP-forming) (crls-1)

Linked pathways
Glycolysis via Dihydroxyacetone phosphate

References
PMID 22409430, PMID 28978773, PMID 26121959, PMID 7906398, PMID 9851916, PMID 24449268